Nicotinate and nicotinamide metabolism in an organism or community that the file does not name
Subsystem of SRR9274992.asm1 (Gibbons-Lab/2021_microbiome_course_data), a genome-scale metabolic model of an organism or community that the file does not name. It holds 3 reactions and 2 genes.
The model file names no subsystems; reactions are grouped by the subsystem or pathway that their identifiers have in BiGG, VMH, KEGG or MetaCyc, so a group may be only a fragment of its pathway.

- L-Aspartate + NAD+ => 2 H+ + Iminoaspartate + NADH in the cytosol. L-aspartate oxidase (EC 1.4.1.21), encoded by k141_19_73.
- L-Aspartate + NADP+ => 2 H+ + Iminoaspartate + NADPH in the cytosol. L-aspartate oxidase (EC 1.4.1.21), encoded by k141_19_73.
- H+ + Nicotinate + 5-Phospho-alpha-D-ribose 1-diphosphate <=> Nicotinate D-ribonucleotide + Diphosphate in the cytosol. NAPRTase (rev) (EC 2.4.2.11), encoded by k141_41_2.

Genes: k141_19_73, k141_41_2